CS_bin_14_pep (JianfengLiu1/Biohydrogen_GEMs_iMeta): Pyruvate metabolism
Organism: an organism or community that the file does not name
8 reactions and 4 genes.
The model file names no subsystems; reactions are grouped by the subsystem or pathway that their identifiers have in BiGG, VMH, KEGG or MetaCyc, so a group may be only a fragment of its pathway.

reaction | equation | compartment | EC | gene rule | PMID
AADb | Acetate + ATP <=> Acetyl-adenylate + Diphosphate | cytosol | - | CS_bin_14_GM000759 | -
AADa | Acetyl-adenylate + CoA <=> Acetyl-CoA + AMP | cytosol | - | CS_bin_14_GM000759 | -
Acetyl-CoA synthetase | Acetate + ATP + CoA => Acetyl-CoA + AMP + Diphosphate | cytosol | 6.2.1.1 | CS_bin_14_GM000759 | -
Alcohol dehydrogenase (L-lactaldehyde) | L-Lactaldehyde + NAD+ <=> H+ + Methylglyoxal + NADH | cytosol | 1.1.1.21, 1.1.1.6, 1.1.1.78 | - | -
MLG | Reduced glutathione + H+ + Methylglyoxal => S-lactoyl-glutathione | cytosol | - | - | -
SLGH | H2O + S-lactoyl-glutathione => Reduced glutathione + 2 H+ + D-Lactate | cytosol | - | CS_bin_14_GM000258 | -
Sodium transport out via ABC system | ATP [cytosol] + H2O [cytosol] + Sodium [cytosol] => ADP [cytosol] + H+ [cytosol] + Sodium [extracellular space] + Phosphate [cytosol] | several | 3.6.3.15, 3.6.3.7 | CS_bin_14_GM001630 | -
Oxaloacetate decarboxylase | H+ + Oxaloacetate => CO2 + Pyruvate | cytosol | 1.1.1.38, 1.1.1.40, 4.1.1.3 | CS_bin_14_GM001464 | -

Genes: CS_bin_14_GM000759, CS_bin_14_GM001630, CS_bin_14_GM001464, CS_bin_14_GM000258